Pathway: Lipopolysaccharide biosynthesis - Rhodopseudomonas palustris BisB5
KEGG pathway rpd00540
Organism: Rhodopseudomonas palustris BisB5 (Prokaryotes > Bacteria > Alphaproteobacteria > Rhodopseudomonas)
The steps and any description are KEGG's general ones. This genome's genes are matched to them by orthology.
Class: Metabolism > Glycan biosynthesis and metabolism

KDO2-lipid A biosynthesis, Raetz pathway, LpxL-LpxM type (module M00060, partly present)
(1) UDP-N-acetyl-alpha-D-glucosamine => UDP-3-O-(3-hydroxytetradecanoyl)-N-acetylglucosamine. (3R)-3-Hydroxytetradecanoyl-[acyl-carrier protein] + UDP-N-acetyl-alpha-D-glucosamine <=> Acyl-carrier protein + UDP-3-O-(3-hydroxytetradecanoyl)-N-acetylglucosamine (R04567, EC 2.3.1.129). Catalysed by UDP-N-acetylglucosamine acyltransferase: RPD_2846.
(2) UDP-3-O-(3-hydroxytetradecanoyl)-N-acetylglucosamine => UDP-3-O-(3-hydroxytetradecanoyl)-D-glucosamine. UDP-3-O-(3-hydroxytetradecanoyl)-N-acetylglucosamine + H2O <=> UDP-3-O-(3-hydroxytetradecanoyl)-D-glucosamine + Acetate (R04587, EC 3.5.1.108). Catalysed by UDP-3-O-[3-hydroxymyristoyl] N-acetylglucosamine deacetylase: RPD_3385.
(3) UDP-3-O-(3-hydroxytetradecanoyl)-D-glucosamine => UDP-2,3-bis(3-hydroxytetradecanoyl)glucosamine. UDP-3-O-(3-hydroxytetradecanoyl)-D-glucosamine + (3R)-3-Hydroxytetradecanoyl-[acyl-carrier protein] <=> UDP-2,3-bis(3-hydroxytetradecanoyl)glucosamine + Acyl-carrier protein (R04550, EC 2.3.1.191). Catalysed by UDP-3-O-[3-hydroxymyristoyl] glucosamine N-acyltransferase: RPD_2848.
(4) UDP-2,3-bis(3-hydroxytetradecanoyl)glucosamine => Lipid X. UDP-2,3-bis(3-hydroxytetradecanoyl)glucosamine + H2O <=> UMP + Lipid X (R04549, EC 3.6.1.54). Catalysed by UDP-2,3-diacylglucosamine hydrolase: RPD_2845.
(5) UDP-2,3-bis(3-hydroxytetradecanoyl)glucosamine + Lipid X => Lipid A disaccharide. UDP-2,3-bis(3-hydroxytetradecanoyl)glucosamine + Lipid X <=> UDP + Lipid A disaccharide (R04606, EC 2.4.1.182). Catalysed by lipid-A-disaccharide synthase: RPD_2844.
(6) Lipid A disaccharide => 2,3,2'3'-Tetrakis(3-hydroxytetradecanoyl)-D-glucosaminyl-1,6-beta-D-glucosamine 1,4'-bisphosphate. ATP + Lipid A disaccharide <=> ADP + 2,3,2'3'-Tetrakis(3-hydroxytetradecanoyl)-D-glucosaminyl-1,6-beta-D-glucosamine 1,4'-bisphosphate (R04657, EC 2.7.1.130). Catalysed by tetraacyldisaccharide 4'-kinase: RPD_4108.
(7) 2,3,2'3'-Tetrakis(3-hydroxytetradecanoyl)-D-glucosaminyl-1,6-beta-D-glucosamine 1,4'-bisphosphate => 3-Deoxy-D-manno-octulosonyl-lipid IV(A). 2,3,2'3'-Tetrakis(3-hydroxytetradecanoyl)-D-glucosaminyl-1,6-beta-D-glucosamine 1,4'-bisphosphate + CMP-3-deoxy-D-manno-octulosonate <=> 3-Deoxy-D-manno-octulosonyl-lipid IV(A) + CMP (R04658, EC 2.4.99.12). Catalysed by 3-deoxy-D-manno-octulosonic-acid transferase: RPD_4109.
(8) 3-Deoxy-D-manno-octulosonyl-lipid IV(A) => KDO2-lipid IVA. 3-Deoxy-D-manno-octulosonyl-lipid IV(A) + CMP-3-deoxy-D-manno-octulosonate <=> KDO2-lipid IVA + CMP (R05074, EC 2.4.99.13). Catalysed by 3-deoxy-D-manno-octulosonic-acid transferase: RPD_4109.
(9) KDO2-lipid IVA => Lauroyl-KDO2-lipid IV(A). Dodecanoyl-[acyl-carrier protein] + KDO2-lipid IVA <=> Lauroyl-KDO2-lipid IV(A) + Acyl-carrier protein (R05146, EC 2.3.1.241). Catalysed by Kdo2-lipid IVA lauroyltransferase/acyltransferase: RPD_2085.
(10) Lauroyl-KDO2-lipid IV(A) => KDO2-lipid A. Reaction R05075. No gene is listed for this step.

Further reactions
* Octadecanoyl-[acyl-carrier protein] + H. pylori KDO2-lipid IVA <=> Stearoyl-KDO2-lipid IVA + Acyl-carrier protein (R12193, EC 2.3.1.-). Catalysed by Kdo2-lipid IVA lauroyltransferase/acyltransferase: RPD_2085.
* 3-Deoxy-D-manno-octulosonyl-lipid IV(A) + CMP-3-deoxy-D-manno-octulosonate <=> Di[3-deoxy-D-manno-octulosonyl]-lipid IV(A) + CMP (R06285, EC 2.4.99.13). Catalysed by 3-deoxy-D-manno-octulosonic-acid transferase: RPD_4109.

Other genes on the map
* RPD_1610: Lipopolysaccharide heptosyltransferase I [K02841; EC 2.4.99.23]
* RPD_1613: Lipopolysaccharide heptosyltransferase II [K02843; EC 2.4.99.24]
* RPD_4088: glycosyl transferase, group 1 [K02844; EC 2.4.1.-]
